# alpha-Linolenic acid metabolism - Shewanella sp. LZH-2
KEGG pathway shel00592
Organism: Shewanella sp. LZH-2 (Prokaryotes > Bacteria > other Gammaproteobacteria > Shewanella)
Genes are placed on KEGG's reference pathway by orthology. The organism may not use every step.
Only part of this genome's gene assignments is listed here.
Class: Metabolism > Lipid metabolism

[Reactions]
- 3-Oxo-OPC8-CoA => OPC6-CoA. OPC6-CoA + Acetyl-CoA <=> CoA + 3-Oxo-OPC8-CoA (R07891, EC 2.3.1.16). Catalysed by acetyl-CoA acyltransferase: fadA (JM642_00065), fadI (JM642_07305).
- 3-Oxo-OPC6-CoA => OPC4-CoA. OPC4-CoA + Acetyl-CoA <=> CoA + 3-Oxo-OPC6-CoA (R07895, EC 2.3.1.16). Catalysed by acetyl-CoA acyltransferase: fadA, fadI.
- 3-Oxo-OPC4-CoA => (+)-7-Isojasmonic acid CoA. (+)-7-Isojasmonic acid CoA + Acetyl-CoA <=> CoA + 3-Oxo-OPC4-CoA (R07899, EC 2.3.1.16). Catalysed by acetyl-CoA acyltransferase: fadA, fadI.
